Pathway: Taurine and hypotaurine metabolism - Rhodococcus erythropolis BG43
KEGG pathway reb00430
Organism: Rhodococcus erythropolis BG43 (Prokaryotes > Bacteria > Actinomycetota > Rhodococcus)
The steps and any description are KEGG's general ones. This genome's genes are matched to them by orthology.
Only part of this genome's gene assignments is listed here.
Class: Metabolism > Metabolism of other amino acids

[Phosphate acetyltransferase-acetate kinase pathway, acetyl-CoA => acetate (module M00579, complete in this genome)]
1. Acetyl-CoA <=> Acetyl phosphate. Acetyl-CoA + Orthophosphate <=> CoA + Acetyl phosphate (R00230, EC 2.3.1.8). Catalysed by phosphate acetyltransferase: XU06_07220.
2. Acetyl phosphate <=> Acetate. ATP + Acetate <=> ADP + Acetyl phosphate (R00315, EC 2.7.2.1). Catalysed by acetate kinase: XU06_07225.

[Further reactions]
- L-Cysteate => Taurine. L-Cysteate <=> Taurine + CO2 (R01682, EC 4.1.1.15). Catalysed by glutamate decarboxylase: XU06_16420.
- L-Glutamate => 2-Oxoglutarate. L-Glutamate + NAD+ + H2O <=> 2-Oxoglutarate + Ammonia + NADH + H+ (R00243, EC 1.4.1.2). Catalysed by glutamate dehydrogenase: XU06_03025, XU06_17920, XU06_24710.
- Taurine => Aminoacetaldehyde + Sulfite. Taurine + 2-Oxoglutarate + Oxygen <=> Sulfite + Aminoacetaldehyde + Succinate + CO2 (R05320, EC 1.14.11.17). Catalysed by taurine dioxygenase: XU06_21350.
- L-Alanine <=> Pyruvate. L-Alanine + NAD+ + H2O <=> Pyruvate + Ammonia + NADH + H+ (R00396, EC 1.4.1.1). Catalysed by alanine dehydrogenase: XU06_04110.
- 3-Sulfino-L-alanine => Hypotaurine. 3-Sulfino-L-alanine <=> Hypotaurine + CO2 (R02466, EC 4.1.1.15). Catalysed by glutamate decarboxylase: XU06_16420.

[Modules complete in this genome]
- Phosphate acetyltransferase-acetate kinase pathway, acetyl-CoA => acetate (M00579)
